One subsystem of AGORA2 Cutibacterium acnes HL001PA1, a genome-scale metabolic model of Cutibacterium acnes HL001PA1, version 2.01: 8 reactions and 4 genes.

1. beta-D-Galactosyl-1,4-beta-D-glucosylceramide galactohydrolase
   beta-D-Galactosyl-1,4-beta-D-glucosylceramide + H2O <=> D-Galactose + D-glucosyl-N-acylsphingosine  (cytosol)
   Genes: HMPREF9603_RS11790

2. beta-D-Galactosyl-1,4-beta-D-glucosylceramide galactohydrolase
   beta-D-Galactosyl-1,4-beta-D-glucosylceramide + H2O <=> beta D-Galactose + D-glucosyl-N-acylsphingosine  (cytosol)
   Genes: HMPREF9603_RS11790

3. Phosphatidate Phosphatase, EC 3.1.3.4
   ceramide 1-phosphate(2-) + H2O => N-acylsphingosine + phosphate  (cytosol)
   Genes: WP_023269140.1

4. Phosphatidate Phosphatase, EC 3.1.3.4
   H2O + sphingosine 1-phosphate(1-) => phosphate + sphingosine(1+)  (cytosol)
   Genes: WP_023269140.1

5. Sphingomyelin Phosphodiesterase, EC 3.1.4.12
   H2O + sphingomyelin betaine => choline phosphate(1-) + N-acylsphingosine + H+  (cytosol)
   Genes: HMPREF9603_RS08860

6. S-Adenosyl-L-Methionine:Phosphodimethylethanolamine N-Methyltransferase, EC 2.1.1.103
   Phosphodimethylethanolamine + S-Adenosyl-L-methionine <=> S-Adenosyl-L-homocysteine + choline phosphate(1-)  (cytosol)
   Genes: WP_002513170.1

7. S-Adenosyl-L-Methionine:Methylethanolamine Phosphate N-Methyltransferase, EC 2.1.1.103
   N-methylethanolaminium phosphate(1-) + S-Adenosyl-L-methionine <=> Phosphodimethylethanolamine + S-Adenosyl-L-homocysteine + 2 H+  (cytosol)
   Genes: WP_002513170.1

8. 3-Sn-Phosphatidate Phosphohydrolase Sphingolipid Metabolism, EC 3.1.3.4
   H2O + (2S,3R)-2-azaniumyl-3-hydroxyoctadecyl phosphate => phosphate + sphinganine(1+)  (cytosol)
   Genes: WP_023269140.1

Subsystem: Sphingolipid metabolism